One subsystem of AGORA2 Helicobacter pylori Hp M9, a genome-scale metabolic model of Helicobacter pylori Hp M9, version 2.01: 7 reactions and 10 genes.
Reactions are grouped by the subsystem they have in other AGORA2 strains.

reaction | equation | compartment | EC | gene rule | PMID
ATP:branched-chain-fatty-acid 1-phosphotransferase | ATP + H+ + Isobutyrate, 2-Methylpropanoate <=> 2-Methylpropanoyl phosphate + ADP | cytoplasm | - | WP_000909662.1 | -
(S)-Methylmalonyl-CoA hydrolase | H2O + (S)-methylmalonyl-CoA(5-) <=> Methylmalonate + CoA + H+ | cytoplasm | - | AYS56_RS04890 | -
3-Oxopropanoate:NADP+ oxidoreductase (decarboxylating, CoA-acetylating) | CoA + 3-oxopropanoate + NADP+ <=> H+ + Malonyl-CoA + NADPH | cytoplasm | - | AYS56_RS05940 or WP_000860875.1 | -
Malonyl CoA pyruvate carboxytransferase | Malonyl-CoA + Pyruvate <=> Acetyl-CoA + Oxaloacetate | cytoplasm | - | WP_001124618.1 or AYS56_RS02370 | -
S 2 Methyl 3 oxopropanoyl CoA pyruvate carboxyltransferase | (S)-methylmalonyl-CoA(5-) + Pyruvate <=> Oxaloacetate + Propanoyl-CoA | cytoplasm | - | AYS56_RS02370 or WP_001124618.1 | -
Phosphate acetyltransferase | phosphate + Propanoyl-CoA => CoA + Propanoyl phosphate | cytoplasm | 2.3.1.8 | WP_001191509.1 or AYS56_RS04965 | -
Propionate kinase | ADP + Propanoyl phosphate <=> ATP + Propionate | cytoplasm | 2.7.2.1 | AYS56_RS04960 or WP_000404801.1 | -

Subsystem: Propanoate metabolism